One subsystem of phaeogem Ectocarpus sp2 MALE, a genome-scale metabolic model of Ectocarpus: 5 reactions and 22 genes.

reaction | equation | compartment | EC | gene rule | PMID
(R)-Mevalonate:NADP+ oxidoreductase (CoA acylating) | 2 NADP+ + CoA + (R)-mevalonate <=> 2 H+ + 2 NADPH + (S)-3-hydroxy-3-methylglutaryl-CoA | cytosol | - | (Ecto_sp2_M_contig1811_4797_1) or (Ecto_sp2_M_contig18387_4900_1) or (Ecto_sp2_M_contig296_8017_1) or (Ecto_sp2_M_contig12620_1911_1) or (Ecto_sp2_M_contig1135_1040_1) or (Ecto_sp2_M_contig31694_8463_1) | -
(S)-3-Hydroxy-3-methylglutaryl-CoA acetoacetyl-CoA-lyase | acetoacetyl-CoA + H2O + acetyl-CoA <=> H+ + CoA + (S)-3-hydroxy-3-methylglutaryl-CoA | cytosol | - | (Ecto_sp2_M_contig1036_295_1) or (Ecto_sp2_M_contig2796_7646_1) or (Ecto_sp2_M_contig509_11527_1) | -
Acetyl-CoA:acetyl-CoA C-acetyltransferase | 2 acetyl-CoA <=> acetoacetyl-CoA + CoA | cytosol | - | (Ecto_sp2_M_contig1538_3548_1) or (Ecto_sp2_M_contig274_7527_1) or (Ecto_sp2_M_contig2741_7534_1) or (Ecto_sp2_M_contig2087_5766_1) or (Ecto_sp2_M_contig2928_7946_1) or (Ecto_sp2_M_contig2312_6459_1) or (Ecto_sp2_M_contig9513_16424_1) or (Ecto_sp2_M_contig704_14045_1) | -
Isopentenyl-diphosphate delta3-delta2-isomerase | 3-methylbut-3-en-1-yl diphosphate <=> prenyl diphosphate | cytosol | - | (Ecto_sp2_M_contig2561_7127_1) or (Ecto_sp2_M_contig6163_12982_1) or (Ecto_sp2_M_contig421_10252_1) | -
ATP:(R)-mevalonate 5-phosphotransferase | (R)-mevalonate + ATP <=> H+ + (R)-5-phosphomevalonate + ADP | cytosol | - | (Ecto_sp2_M_contig5308_11844_1 and Ecto_sp2_M_contig11860_1405_1) or (Ecto_sp2_M_contig5308_11844_1) or (Ecto_sp2_M_contig11860_1405_1) | -

Genes: Ecto_sp2_M_contig1811_4797_1, Ecto_sp2_M_contig18387_4900_1, Ecto_sp2_M_contig296_8017_1, Ecto_sp2_M_contig12620_1911_1, Ecto_sp2_M_contig1135_1040_1, Ecto_sp2_M_contig31694_8463_1, Ecto_sp2_M_contig1538_3548_1, Ecto_sp2_M_contig274_7527_1, Ecto_sp2_M_contig2741_7534_1, Ecto_sp2_M_contig2087_5766_1, Ecto_sp2_M_contig2928_7946_1, Ecto_sp2_M_contig2312_6459_1, Ecto_sp2_M_contig9513_16424_1, Ecto_sp2_M_contig704_14045_1, Ecto_sp2_M_contig1036_295_1, Ecto_sp2_M_contig2796_7646_1, Ecto_sp2_M_contig509_11527_1, Ecto_sp2_M_contig2561_7127_1, Ecto_sp2_M_contig6163_12982_1, Ecto_sp2_M_contig421_10252_1, Ecto_sp2_M_contig5308_11844_1, Ecto_sp2_M_contig11860_1405_1

Subsystem: mevalonate pathway II (archaea)